A KEGG organism pathway
Organism: Chitinophaga sancti (Prokaryotes > Bacteria > Bacteroidota > Chitinophaga)
Projected from a reference pathway through KEGG orthologs, so not all of it need apply to this organism.

Reaction sequence 1:
1. Nitrate => Nitrite. Nitrite + H2O + 2 Oxidized ferredoxin <=> Nitrate + 2 Reduced ferredoxin (R00791, EC 1.7.7.2). Catalysed by ferredoxin-nitrate reductase: SIO70_12865.
2. Nitrite => Ammonia. Ammonia + 3 NAD+ + 2 H2O <=> Nitrite + 3 NADH + 3 H+ (R00787, EC 1.7.1.15). Catalysed by nitrite reductase (NADH) large subunit: nirB (SIO70_12885); nitrite reductase (NADH) small subunit: nirD (SIO70_12880).

Further reactions:
- Nitric oxide => Nitrous oxide. 2 Nitric oxide + 2 Ferrocytochrome c + 2 H+ <=> Nitrous oxide + 2 Ferricytochrome c + H2O (R00294, EC 1.7.2.5). Catalysed by nitric oxide reductase subunit B: SIO70_12015.
- Nitrous oxide => Nitrogen. Nitrogen + 2 Ferricytochrome c + H2O <=> Nitrous oxide + 2 Ferrocytochrome c + 2 H+ (R02804, EC 1.7.2.4). Catalysed by nitrous-oxide reductase: nosZ (SIO70_14225).

This pathway is Nitrogen cycle - Chitinophaga sancti.
KEGG pathway csac01310
Class: Pathway map

This map is essentially the same as map00910 Nitrogen metabolism, but an emphasis here is how chemical compounds are transformed as a biogeochemical cycle and how different microorganisms are involved in specific transformation processes represented by KEGG module M numbers. They include: nitrogen fixation of converting atmospheric nitrogen to ammonia by diazotrophs, such as Rhizobium and Klebsiella, nitrification or oxidation of ammonia to nitrite and nitrate by denitrifying bacteria, such as Nitrosospira, denitrification or reduction of nitrate ultimately to molecular nitrogen by denitrifying bacteria, such as Pseudomonas, dissimilatory nitrate reduction from nitrate to ammonia by many bacteria including Enterobacteria, and annamox or anaerobic ammonium oxidation for conversion of nitrite and ammonium ion directly to molecular nitrogen by certain Planctomycetota. In the nitrogen cycle, eukaryotes are involved only in the energy-consuming assimilatory nitrate reduction. More details of organism groups responsible for each transformation step can be viewed from Taxonomy mapping.
